Eubacterium_SEED_model (itsamit/BovineGut): D-Glutamine and D-glutamate metabolism
Organism: an organism or community that the file does not name
4 reactions and 3 genes.
The model file names no subsystems; reactions are grouped by the subsystem or pathway that their identifiers have in BiGG, VMH, KEGG or MetaCyc, so a group may be only a fragment of its pathway.

reaction | equation | compartment | EC | gene rule | PMID
rxn00193_c0: glutamate racemase | L-Glutamate <-> D-Glutamate | cytosol_0 | 5.1.1.3 | fig|6666666.1032887.peg.3229 or fig|6666666.1032887.peg.3865 | -
rxn01157_c0: D glutamate hydro lyase cyclizing 5 oxo D proline forming | D-Glutamate <-> H2O + 5-Oxo-D-proline | cytosol_0 | 4.2.1.48 | fig|6666666.1032887.peg.957 | -
rxn02008_c0: UDP-N-acetylmuramoyl-L-alanine:D-glutamate ligase(ADP-forming) | ATP + UDP-N-acetylmuramoyl-L-alanine + D-Glutamate -> Phosphate + H+ + UDP-N-acetylmuramoyl-L-alanyl-D-glutamate + ADP | cytosol_0 | 6.3.2.9 | unknown gene | -
rxn02286_c0: UDP-N-acetylmuramate:L-alanine ligase (ADP-forming) | UDP-MurNAc + ATP + L-Alanine -> ADP + Phosphate + H+ + UDP-N-acetylmuramoyl-L-alanine | cytosol_0 | 6.3.2.8 | unknown gene | -